Zeatin biosynthesis in Helicobacter cinaedi ATCC BAA-847
Subsystem of Path2Models BMID000000142309, a genome-scale metabolic model of Helicobacter cinaedi ATCC BAA-847. It holds 1 reaction and 1 gene.
The model assigns no subsystems; reactions are grouped by the KEGG pathway of their KEGG reaction, so a group may be only a fragment of its pathway. Arrows are two-way because the pipeline did not curate directions.

reaction | equation | compartment | EC | gene rule | PMID
delta2-isopentenyl-diphosphate:tRNA isopentenyltransferase | Dimethylallyl diphosphate + polynucleotide <-> diphosphate(3-) + tRNA containing 6-isopentenyladenosine | intracellular | 2.5.1.75, 2.5.1.8 | HCBAA847_2064 | -